One carbon pool by folate in Prochlorococcus marinus subsp. pastoris str. CCMP1986
Subsystem of Model Exported from COBRA Toolbox (segrelab/Prochlorococcus_Model), a genome-scale metabolic model of Prochlorococcus marinus subsp. pastoris str. CCMP1986. It holds 8 reactions and 4 genes.

1. 5-methyltetrahydrofolate:ferredoxin oxidoreductase
   2 H+ + 2 Reduced ferredoxin + 5_10-Methylenetetrahydrofolate <-> 2 Oxidized ferredoxin + 5-Methyltetrahydrofolate  (cytoplasm)
   Genes: COBRAProtein52

2. 5,10-methylenetetrahydrofolate:NADP+ oxidoreductase
   NADP+ + 5_10-Methylenetetrahydrofolate <-> NADPH + 5_10-Methenyltetrahydrofolate  (cytoplasm)
   Genes: COBRAProtein373

3. 5,10-Methenyltetrahydrofolate 5-hydrolase
   H2O + 5_10-Methenyltetrahydrofolate <-> H+ + 10-Formyltetrahydrofolate  (cytoplasm)
   Genes: COBRAProtein373

4. Formate:tetrahydrofolate ligase
   ATP + Formate + Tetrahydrofolate <-> ADP + Orthophosphate + 10-Formyltetrahydrofolate  (cytoplasm)
   Genes: COBRAProtein373 and COBRAProtein563

5. 10-Formyltetrahydrofolate:L-methionyl-tRNA N-formyltransferase
   10-Formyltetrahydrofolate + L-Methionyl-tRNA <-> H+ + Tetrahydrofolate + N-Formylmethionyl-tRNA  (cytoplasm)
   Genes: COBRAProtein307

6. 5,6,7,8-tetrahydrofolate:NADP+ oxidoreductase
   NADP+ + Tetrahydrofolate <-> NADPH + H+ + Dihydrofolate  (cytoplasm)

7. 5-methyltetrahydrofolate:NADP+ oxidoreductase
   NADPH + H+ + 5_10-Methylenetetrahydrofolate -> NADP+ + 5-Methyltetrahydrofolate  (cytoplasm)
   Genes: COBRAProtein52

8. 5-methyltetrahydrofolate:NAD+ oxidoreductase
   NADH + H+ + 5_10-Methylenetetrahydrofolate -> NAD+ + 5-Methyltetrahydrofolate  (cytoplasm)
   Genes: COBRAProtein52

Genes: COBRAProtein373, COBRAProtein563, COBRAProtein52, COBRAProtein307